SclavGEMCb (Salb-GEM): Reactions with no subsystem (part 2 of 5)
Organism: Streptomyces clavuligerus
1009 reactions and 939 genes.

- h c + nadph c + 3ohexACP c <-> nadp c + 3hhexACP c in the cytoplasm. Rxn0364, encoded by COBRAProtein498 [SCLAV0586] or COBRAProtein499 [SCLAV0587] or COBRAProtein500 [SCLAV1028] or COBRAProtein502 [SCLAV1225] or COBRAProtein512 [SCLAV5413] or COBRAProtein520 [SCLAVp1138] or COBRAProtein497 [SCLAV0552] or COBRAProtein501 [SCLAV1047] or COBRAProtein503 [SCLAV1280] or COBRAProtein504 [SCLAV1404] or COBRAProtein505 [SCLAV1437] or COBRAProtein507 [SCLAV1865] or COBRAProtein508 [SCLAV1875] or COBRAProtein509 [SCLAV2295] or COBRAProtein511 [SCLAV5309] or COBRAProtein513 [SCLAV5458] or COBRAProtein514 [SCLAV5600] or COBRAProtein517 [SCLAVp0681] or COBRAProtein518 [SCLAVp1002] or COBRAProtein519 [SCLAVp1083] or COBRAProtein521 [SCLAVp1236] or COBRAProtein522 [SCLAVp1484] or COBRAProtein523 [SCLAVp1580] or COBRAProtein515 [SCLAVp0511] or COBRAProtein496 [SCLAV0454] or COBRAProtein506 [SCLAV1626] or COBRAProtein510 [SCLAV5117] or COBRAProtein516 [SCLAVp0514].
- h c + nadph c + 3ooctACP c <-> nadp c + 3hoctACP c in the cytoplasm. Rxn0365, encoded by COBRAProtein498 [SCLAV0586] or COBRAProtein499 [SCLAV0587] or COBRAProtein500 [SCLAV1028] or COBRAProtein502 [SCLAV1225] or COBRAProtein512 [SCLAV5413] or COBRAProtein520 [SCLAVp1138] or COBRAProtein497 [SCLAV0552] or COBRAProtein501 [SCLAV1047] or COBRAProtein503 [SCLAV1280] or COBRAProtein504 [SCLAV1404] or COBRAProtein505 [SCLAV1437] or COBRAProtein507 [SCLAV1865] or COBRAProtein508 [SCLAV1875] or COBRAProtein509 [SCLAV2295] or COBRAProtein511 [SCLAV5309] or COBRAProtein513 [SCLAV5458] or COBRAProtein514 [SCLAV5600] or COBRAProtein517 [SCLAVp0681] or COBRAProtein518 [SCLAVp1002] or COBRAProtein519 [SCLAVp1083] or COBRAProtein521 [SCLAVp1236] or COBRAProtein522 [SCLAVp1484] or COBRAProtein523 [SCLAVp1580] or COBRAProtein515 [SCLAVp0511] or COBRAProtein496 [SCLAV0454] or COBRAProtein506 [SCLAV1626] or COBRAProtein510 [SCLAV5117] or COBRAProtein516 [SCLAVp0514].
- h2o c + nadp c + acald c -> 2 h c + nadph c + ac c in the cytoplasm. Rxn0427, encoded by COBRAProtein6 [SCLAV4212] or COBRAProtein7 [SCLAV5677] or COBRAProtein560 [SCLAV4588] or COBRAProtein554 [SCLAV1554] or COBRAProtein555 [SCLAV1555] or COBRAProtein556 [SCLAV3274] or COBRAProtein557 [SCLAV3483] or COBRAProtein558 [SCLAV3817] or COBRAProtein559 [SCLAV3818].
- atp c + ac c -> adp c + actp c in the cytoplasm. Rxn0110, encoded by COBRAProtein203 [SCLAV4330].
- h2o c + actp c -> h c + pi c + ac c in the cytoplasm. Rxn0111, encoded by COBRAProtein204 [SCLAV4525].
- h c + pphn c -> h2o c + co2 c + phpyr c in the cytoplasm. Rxn0222, encoded by COBRAProtein367 [SCLAV2840].
- o2 c + phpyr c -> co2 c + 2hpac c in the cytoplasm. Rxn0911, encoded by COBRAProtein135 [SCLAV2046].
- atp c + r5p c <-> h c + amp c + prpp c in the cytoplasm. Rxn0224, encoded by COBRAProtein368 [SCLAV2244].
- h c + cbasp c <-> h2o c + dhor S c in the cytoplasm. Rxn0226, encoded by COBRAProtein370 [SCLAV0715].
- dhor S c + q8 c -> orot c + q8h2 c in the cytoplasm. Rxn0478, encoded by COBRAProtein371 [SCLAV0711].
- fum c + dhor S c <-> succ c + orot c in the cytoplasm. Rxn0893, encoded by COBRAProtein371 [SCLAV0711].
- micit c <-> succ c + pyr c in the cytoplasm. Rxn0606, encoded by COBRAProtein721 [SCLAVp0016].
- atp c + pi c + pyr c -> h c + ppi c + amp c + pep c in the cytoplasm. Rxn0106, encoded by COBRAProtein193 [SCLAV1689] or COBRAProtein194 [SCLAV5441].
- h c + nadph c + trdox c -> nadp c + trdrd c in the cytoplasm. Rxn0244, encoded by COBRAProtein388 [SCLAV2898] or COBRAProtein389 [SCLAV5275] or COBRAProtein390 [SCLAVp0389] or COBRAProtein391 [SCLAVp1123].
- h2o c + nadp c + ppal c -> 2 h c + nadph c + ppa c in the cytoplasm. Rxn0428, encoded by COBRAProtein6 [SCLAV4212] or COBRAProtein7 [SCLAV5677] or COBRAProtein560 [SCLAV4588] or COBRAProtein554 [SCLAV1554] or COBRAProtein555 [SCLAV1555] or COBRAProtein556 [SCLAV3274] or COBRAProtein557 [SCLAV3483] or COBRAProtein558 [SCLAV3817] or COBRAProtein559 [SCLAV3818].
- atp c + gly c + pram c <-> h c + adp c + pi c + gar c in the cytoplasm. Rxn0251, encoded by COBRAProtein400 [SCLAV3089] or COBRAProtein401 [SCLAV3106].
- atp c + asp L c + 5aizc c <-> h c + adp c + pi c + 25aics c in the cytoplasm. Rxn0255, encoded by COBRAProtein406 [SCLAV1876] or COBRAProtein407 [SCLAV3092].
- 25aics c <-> fum c + aicar c in the cytoplasm. Rxn0400, encoded by COBRAProtein541 [SCLAV0540].
- 10fthf c + aicar c <-> thf c + fprica c in the cytoplasm. Rxn0256, encoded by COBRAProtein408 [SCLAV3736].
- fprica c <-> h2o c + imp c in the cytoplasm. Rxn0257, encoded by COBRAProtein408 [SCLAV3736].
- gtp c + asp L c + imp c -> 2 h c + pi c + gdp c + dcamp c in the cytoplasm. Rxn0283, encoded by COBRAProtein426 [SCLAV2620].
- dcamp c <-> amp c + fum c in the cytoplasm. Rxn0399, encoded by COBRAProtein541 [SCLAV0540].
- h2o c + fum c <-> mal L c in the cytoplasm. Rxn0101, encoded by COBRAProtein186 [SCLAV3946] and COBRAProtein187 [SCLAV3948].
- nad c + mal L c <-> nadh c + co2 c + pyr c in the cytoplasm. Rxn0107, encoded by COBRAProtein195 [SCLAV2067] or COBRAProtein196 [SCLAV4122].
- h c + dhap c + nadh c -> glyc3p c + nad c in the cytoplasm. Rxn0297, encoded by COBRAProtein437 [SCLAV4508].
- glyc3p c + mqn8 c -> dhap c + mql8 c in the cytoplasm. Rxn0002, encoded by COBRAProtein4 [SCLAV0879] or COBRAProtein5 [SCLAV3704].
- fc1p c <-> dhap c + lald L c in the cytoplasm. Rxn0536, encoded by COBRAProtein657 [SCLAV1059].
- dhap c + iasp c -> 2 h2o c + pi c + quln c in the cytoplasm. Rxn0708, encoded by COBRAProtein819 [SCLAV1378].
- atp c + pi c <-> adp c + ppi c in the cytoplasm. Rxn0147, encoded by COBRAProtein254 [SCLAV3173].
- atp c + ppi c <-> adp c + pppi c in the cytoplasm. Rxn0700, encoded by COBRAProtein254 [SCLAV3173].
- atp c + h c + cbi c <-> pppi c + adocbi c in the cytoplasm. Rxn0456, encoded by COBRAProtein608 [SCLAV1065].
- atp c + adocbi c -> h c + adp c + adocbip c in the cytoplasm. Rxn0397, encoded by COBRAProtein529 [SCLAV1393].
- h c + gtp c + adocbip c -> ppi c + agdpcbi c in the cytoplasm. Rxn0380, encoded by COBRAProtein529 [SCLAV1393].
- agdpcbi c + rdmbzi c -> h c + gmp c + adocbl c in the cytoplasm. Rxn0398, encoded by COBRAProtein540 [SCLAV1396].
- atp c + h c + cbl1 c <-> pppi c + adocbl c in the cytoplasm. Rxn0457, encoded by COBRAProtein608 [SCLAV1065].
- h2o c + pppi c -> h c + ppi c + pi c in the cytoplasm. Rxn0697, encoded by COBRAProtein682 [SCLAV2369].
- h c + h2o c + adn c -> nh4 c + ins c in the cytoplasm. Rxn0276, encoded by COBRAProtein415 [SCLAV1721] or COBRAProtein416 [SCLAV3621] or COBRAProtein417 [SCLAV3807] or COBRAProtein418 [SCLAV4573] or COBRAProtein419 [SCLAV5078].
- hxan c + r1p c <-> pi c + ins c in the cytoplasm. Rxn0272, encoded by COBRAProtein392 [SCLAV3825].
- thym c + 2dr1p c <-> pi c + thymd c in the cytoplasm. Rxn0237, encoded by COBRAProtein383 [SCLAV3797].
- pi c + duri c <-> 2dr1p c + ura c in the cytoplasm. Rxn0247, encoded by COBRAProtein392 [SCLAV3825].
- pi c + din c <-> 2dr1p c + hxan c in the cytoplasm. Rxn0269, encoded by COBRAProtein392 [SCLAV3825].
- pi c + dad 2 c <-> 2dr1p c + ade c in the cytoplasm. Rxn0270, encoded by COBRAProtein392 [SCLAV3825].
- pi c + dgsn c <-> 2dr1p c + gua c in the cytoplasm. Rxn0271, encoded by COBRAProtein392 [SCLAV3825].
- prpp c + gua c -> ppi c + gmp c in the cytoplasm. Rxn0266, encoded by COBRAProtein414 [SCLAV2414].
- datp c + gmp c <-> gdp c + dadp c in the cytoplasm. Rxn0261, encoded by COBRAProtein411 [SCLAV0708].
- atp c + dadp c <-> adp c + datp c in the cytoplasm. Rxn0285, encoded by COBRAProtein376 [SCLAV1778] or COBRAProtein377 [SCLAV1882] or COBRAProtein378 [SCLAV3080].
- h2o c + datp c -> h c + ppi c + damp c in the cytoplasm. Rxn0659, encoded by COBRAProtein794 [SCLAV2219].
- atp c + damp c <-> adp c + dadp c in the cytoplasm. Rxn0473, encoded by COBRAProtein538 [SCLAV3658].
- h2o c + damp c -> pi c + dad 2 c in the cytoplasm. Rxn0646, encoded by COBRAProtein776 [SCLAV3178].
- h c + h2o c + dad 2 c -> nh4 c + din c in the cytoplasm. Rxn0277, encoded by COBRAProtein415 [SCLAV1721] or COBRAProtein416 [SCLAV3621] or COBRAProtein417 [SCLAV3807] or COBRAProtein418 [SCLAV4573] or COBRAProtein419 [SCLAV5078].
- h2o c + ncam c <-> nh4 c + nac c in the cytoplasm. Rxn0322, encoded by COBRAProtein471 [SCLAV2032] or COBRAProtein472 [SCLAV5050].
- r1p c + nac c -> pi c + nicrns c in the cytoplasm. Rxn0325, encoded by COBRAProtein392 [SCLAV3825].
- ade c + r1p c <-> pi c + adn c in the cytoplasm. Rxn0273, encoded by COBRAProtein392 [SCLAV3825].
- atp c + adn c -> h c + adp c + amp c in the cytoplasm. Rxn0396, encoded by COBRAProtein539 [SCLAV1374].
- h2o c + alltn c <-> h c + alltt c in the cytoplasm. Rxn0278, encoded by COBRAProtein420 [SCLAV5009].
- h2o c + alltt c <-> urea c + urdglyc c in the cytoplasm. Rxn0279, encoded by COBRAProtein421 [SCLAV5010].
- 2 h c + 2 h2o c + alltt c -> co2 c + 2 nh4 c + urdglyc c in the cytoplasm. Rxn0430, encoded by COBRAProtein561 [SCLAV2181].
- atp c + nh4 c + dnad c -> h c + nad c + ppi c + amp c in the cytoplasm. Rxn0801, encoded by COBRAProtein474 [SCLAV1480].
- h c + ps181 c -> co2 c + pe181 c in the cytoplasm. Rxn0296, encoded by COBRAProtein436 [SCLAV5055].
- 2 amet c + pe181 c -> 2 h c + 2 ahcys c + cpe180 c in the cytoplasm. Rxn0460, encoded by COBRAProtein609 [SCLAV2209] or COBRAProtein610 [SCLAVp1265].
- h2o c + ahcys c -> hcys L c + adn c in the cytoplasm. Rxn0201, encoded by COBRAProtein340 [SCLAV2107] or COBRAProtein341 [SCLAVp0379].
- h2o c + adn c -> rib D c + ade c in the cytoplasm. Rxn0806, encoded by COBRAProtein47 [SCLAV0522] or COBRAProtein48 [SCLAV0523] or COBRAProtein49 [SCLAV0524] or COBRAProtein50 [SCLAV4473] or COBRAProtein51 [SCLAV4474].
- prpp c + ade c -> ppi c + amp c in the cytoplasm. Rxn0265, encoded by COBRAProtein412 [SCLAV0745] or COBRAProtein413 [SCLAV1863].
- atp c + coa c + ocdcya c <-> ppi c + amp c + ocdycacoa c in the cytoplasm. Rxn0768, encoded by COBRAProtein613 [SCLAV0168] or COBRAProtein616 [SCLAV1345] or COBRAProtein618 [SCLAV1733] or COBRAProtein614 [SCLAV0449] or COBRAProtein615 [SCLAV0482] or COBRAProtein617 [SCLAV1648] or COBRAProtein619 [SCLAV2281] or COBRAProtein620 [SCLAV2342] or COBRAProtein621 [SCLAV4749] or COBRAProtein622 [SCLAV4750] or COBRAProtein623 [SCLAV5114] or COBRAProtein624 [SCLAV5271] or COBRAProtein625 [SCLAV5462] or COBRAProtein626 [SCLAVp0295] or COBRAProtein627 [SCLAVp1183] or COBRAProtein628 [SCLAVp1274] or COBRAProtein629 [SCLAVp1303] or COBRAProtein630 [SCLAVp1327] or COBRAProtein631 [SCLAVp1335] or COBRAProtein632 [SCLAVp1340] or COBRAProtein633 [SCLAVp1341].
- atp c + coa c + ocdcea c <-> ppi c + amp c + odecoa c in the cytoplasm. Rxn0769, encoded by COBRAProtein613 [SCLAV0168] or COBRAProtein616 [SCLAV1345] or COBRAProtein618 [SCLAV1733] or COBRAProtein614 [SCLAV0449] or COBRAProtein615 [SCLAV0482] or COBRAProtein617 [SCLAV1648] or COBRAProtein619 [SCLAV2281] or COBRAProtein620 [SCLAV2342] or COBRAProtein621 [SCLAV4749] or COBRAProtein622 [SCLAV4750] or COBRAProtein623 [SCLAV5114] or COBRAProtein624 [SCLAV5271] or COBRAProtein625 [SCLAV5462] or COBRAProtein626 [SCLAVp0295] or COBRAProtein627 [SCLAVp1183] or COBRAProtein628 [SCLAVp1274] or COBRAProtein629 [SCLAVp1303] or COBRAProtein630 [SCLAVp1327] or COBRAProtein631 [SCLAVp1335] or COBRAProtein632 [SCLAVp1340] or COBRAProtein633 [SCLAVp1341].
- h2o c + odecoa c -> h c + coa c + ocdcea c in the cytoplasm. Rxn0524, encoded by COBRAProtein655 [SCLAV0496] or COBRAProtein656 [SCLAV1939].
- h2o c + coa c -> 2 h c + pap c + ACP c in the cytoplasm. Rxn0341, encoded by COBRAProtein487 [SCLAV3674].
- accoa c + ACP c <-> coa c + acACP c in the cytoplasm. Rxn0390, encoded by COBRAProtein524 [SCLAV1628] or COBRAProtein525 [SCLAVp0566] or COBRAProtein515 [SCLAVp0511] or COBRAProtein496 [SCLAV0454] or COBRAProtein506 [SCLAV1626] or COBRAProtein510 [SCLAV5117] or COBRAProtein516 [SCLAVp0514].
- h c + malACP c + acACP c -> co2 c + ACP c + actACP c in the cytoplasm. Rxn0591, encoded by COBRAProtein524 [SCLAV1628] or COBRAProtein525 [SCLAVp0566].
- ACP c + malcoa c <-> coa c + malACP c in the cytoplasm. Rxn0608, encoded by COBRAProtein724 [SCLAV1625] or COBRAProtein722 [SCLAV0015] or COBRAProtein723 [SCLAV0453] or COBRAProtein725 [SCLAVp1233] or COBRAProtein726 [SCLAVp1350].
- coa c + apoACP c -> h c + pap c + ACP c in the cytoplasm. Rxn0392, encoded by COBRAProtein487 [SCLAV3674].
- ppcoa c + ACP c -> coa c + ppACP c in the cytoplasm. Rxn0944, no gene assigned.
- nad c + coa c + 2oxoadp c -> nadh c + co2 c + glutcoa c in the cytoplasm. Rxn0422, encoded by COBRAProtein552 [SCLAV4132] and COBRAProtein121 [SCLAV1398] and COBRAProtein122 [SCLAV3827] and COBRAProtein178 [SCLAV1399] and COBRAProtein179 [SCLAVp1444].
- h c + fad c + glutcoa c -> co2 c + b2coa c + fadh2 c in the cytoplasm. Rxn0885, encoded by COBRAProtein916 [SCLAV0960].
- fad c + btcoa c <-> b2coa c + fadh2 c in the cytoplasm. Rxn0383, encoded by COBRAProtein62 [SCLAV0917] or COBRAProtein63 [SCLAV1938].
- fad c + hxcoa c <-> fadh2 c + hx2coa c in the cytoplasm. Rxn0384, encoded by COBRAProtein62 [SCLAV0917] or COBRAProtein63 [SCLAV1938].
- fad c + occoa c <-> fadh2 c + oc2coa c in the cytoplasm. Rxn0385, encoded by COBRAProtein62 [SCLAV0917] or COBRAProtein63 [SCLAV1938].
- fad c + dcacoa c <-> fadh2 c + dc2coa c in the cytoplasm. Rxn0386, encoded by COBRAProtein62 [SCLAV0917] or COBRAProtein63 [SCLAV1938].
- 3hdcoa c <-> h2o c + dc2coa c in the cytoplasm. Rxn0511, encoded by COBRAProtein64 [SCLAV0164] or COBRAProtein65 [SCLAV1053] or COBRAProtein66 [SCLAV1217] or COBRAProtein67 [SCLAV3409] or COBRAProtein68 [SCLAV3450] or COBRAProtein69 [SCLAV3838] or COBRAProtein70 [SCLAV4002] or COBRAProtein71 [SCLAV4367] or COBRAProtein72 [SCLAV4816] or COBRAProtein74 [SCLAVp0935] or COBRAProtein75 [SCLAVp0937] or COBRAProtein102 [SCLAV5221] or COBRAProtein101 [SCLAV4844].
- fad c + ddcacoa c <-> fadh2 c + dd2coa c in the cytoplasm. Rxn0387, encoded by COBRAProtein62 [SCLAV0917] or COBRAProtein63 [SCLAV1938].
- 3hddcoa c <-> h2o c + dd2coa c in the cytoplasm. Rxn0512, encoded by COBRAProtein64 [SCLAV0164] or COBRAProtein65 [SCLAV1053] or COBRAProtein66 [SCLAV1217] or COBRAProtein67 [SCLAV3409] or COBRAProtein68 [SCLAV3450] or COBRAProtein69 [SCLAV3838] or COBRAProtein70 [SCLAV4002] or COBRAProtein71 [SCLAV4367] or COBRAProtein72 [SCLAV4816] or COBRAProtein74 [SCLAVp0935] or COBRAProtein75 [SCLAVp0937] or COBRAProtein102 [SCLAV5221] or COBRAProtein101 [SCLAV4844].
- fad c + tdcoa c <-> fadh2 c + td2coa c in the cytoplasm. Rxn0388, encoded by COBRAProtein62 [SCLAV0917] or COBRAProtein63 [SCLAV1938].
- fad c + pmtcoa c <-> fadh2 c + hdd2coa c in the cytoplasm. Rxn0389, encoded by COBRAProtein62 [SCLAV0917] or COBRAProtein63 [SCLAV1938].
- fum c + fadh2 c <-> succ c + fad c in the cytoplasm. Rxn0812, encoded by COBRAProtein869 [SCLAV3769] or COBRAProtein870 [SCLAV3770] or COBRAProtein871 [SCLAV3771] or COBRAProtein872 [SCLAV3772] or COBRAProtein873 [SCLAV3969] or COBRAProtein874 [SCLAV3970].
- pro L c + fad c -> h c + 1pyr5c c + fadh2 c in the cytoplasm. Rxn0703, encoded by COBRAProtein799 [SCLAV4445].
- nad c + 2 h2o c + 1pyr5c c -> h c + nadh c + glu L c in the cytoplasm. Rxn0670, encoded by COBRAProtein799 [SCLAV4445].
- glu D c <-> glu L c in the cytoplasm. Rxn0312, encoded by COBRAProtein456 [SCLAV0267].
- atp c + glu L c + dhpt c -> h c + adp c + pi c + dhf c in the cytoplasm. Rxn0349, encoded by COBRAProtein494 [SCLAV1780] or COBRAProtein495 [SCLAVp1539].
- h c + nadph c + dhf c <-> nadp c + thf c in the cytoplasm. Rxn0930, encoded by COBRAProtein930 [SCLAV4109] or COBRAProtein932 [SCLAVp0843] or COBRAProtein931 [SCLAV5011].
- h2o c + nadp c + betald c -> 2 h c + nadph c + glyb c in the cytoplasm. Rxn0454, encoded by COBRAProtein604 [SCLAV4570] or COBRAProtein605 [SCLAV4798] or COBRAProtein606 [SCLAV5680].
- glyc3p c + cdpdodec11eg c <-> h c + cmp c + pgp181 c in the cytoplasm. Rxn0298, encoded by COBRAProtein438 [SCLAV0621] or COBRAProtein439 [SCLAV0758] or COBRAProtein440 [SCLAV4642].
- h2o c + cmp c -> pi c + cytd c in the cytoplasm. Rxn0644, encoded by COBRAProtein776 [SCLAV3178].
- h c + h2o c + cytd c -> nh4 c + uri c in the cytoplasm. Rxn0815, encoded by COBRAProtein867 [SCLAV3796].
- 2 h2o2 c + pydam c <-> 2 h2o c + nh4 c + 0.5 o2 c + pydx c in the cytoplasm. Rxn0817, encoded by COBRAProtein805 [SCLAV3412] or COBRAProtein806 [SCLAV3455] or COBRAProtein804 [SCLAV1471].
- h2o c + uri c -> rib D c + ura c in the cytoplasm. Rxn0753, encoded by COBRAProtein47 [SCLAV0522] or COBRAProtein48 [SCLAV0523] or COBRAProtein49 [SCLAV0524] or COBRAProtein50 [SCLAV4473] or COBRAProtein51 [SCLAV4474].
- atp c + rib D c -> h c + adp c + r5p c in the cytoplasm. Rxn0005, encoded by COBRAProtein11 [SCLAV1237] or COBRAProtein10 [SCLAV1173].
- h c + nadph c + uaccg c -> nadp c + uamr c in the cytoplasm. Rxn0318, encoded by COBRAProtein468 [SCLAV3620].
- h2o c + nadp c + ggbutal c <-> 2 h c + nadph c + gg4abut c in the cytoplasm. Rxn0550, encoded by COBRAProtein6 [SCLAV4212] or COBRAProtein7 [SCLAV5677] or COBRAProtein560 [SCLAV4588] or COBRAProtein554 [SCLAV1554] or COBRAProtein555 [SCLAV1555] or COBRAProtein556 [SCLAV3274] or COBRAProtein557 [SCLAV3483] or COBRAProtein558 [SCLAV3817] or COBRAProtein559 [SCLAV3818].
- 2 h c + prpp c + quln c -> ppi c + co2 c + nicrnt c in the cytoplasm. Rxn0321, encoded by COBRAProtein470 [SCLAV2393].
- atp c + h c + nicrnt c -> ppi c + dnad c in the cytoplasm. Rxn0323, encoded by COBRAProtein473 [SCLAV1750].
- atp c + h2o c + gln L c + dnad c -> h c + nad c + ppi c + glu L c + amp c in the cytoplasm. Rxn0324, encoded by COBRAProtein474 [SCLAV1480].
- atp c + glu L c + thf c <-> h c + adp c + pi c + thfglu c in the cytoplasm. Rxn0350, encoded by COBRAProtein494 [SCLAV1780] or COBRAProtein495 [SCLAVp1539].
- h c + r1p c + ncam c -> pi c + rnam c in the cytoplasm. Rxn0326, encoded by COBRAProtein392 [SCLAV3825].
- gua c + r1p c <-> pi c + gsn c in the cytoplasm. Rxn0274, encoded by COBRAProtein392 [SCLAV3825].
- h2o c + gsn c -> rib D c + gua c in the cytoplasm. Rxn0805, encoded by COBRAProtein47 [SCLAV0522] or COBRAProtein48 [SCLAV0523] or COBRAProtein49 [SCLAV0524] or COBRAProtein50 [SCLAV4473] or COBRAProtein51 [SCLAV4474].
- h c + h2o c + gua c -> nh4 c + xan c in the cytoplasm. Rxn0570, encoded by COBRAProtein683 [SCLAV0098] or COBRAProtein684 [SCLAV3530] or COBRAProtein685 [SCLAV4994].
- prpp c + xan c -> ppi c + xmp c in the cytoplasm. Rxn0268, encoded by COBRAProtein414 [SCLAV2414].
- atp c + coa c + ocdca c <-> ppi c + amp c + stcoa c in the cytoplasm. Rxn0770, encoded by COBRAProtein613 [SCLAV0168] or COBRAProtein616 [SCLAV1345] or COBRAProtein618 [SCLAV1733] or COBRAProtein614 [SCLAV0449] or COBRAProtein615 [SCLAV0482] or COBRAProtein617 [SCLAV1648] or COBRAProtein619 [SCLAV2281] or COBRAProtein620 [SCLAV2342] or COBRAProtein621 [SCLAV4749] or COBRAProtein622 [SCLAV4750] or COBRAProtein623 [SCLAV5114] or COBRAProtein624 [SCLAV5271] or COBRAProtein625 [SCLAV5462] or COBRAProtein626 [SCLAVp0295] or COBRAProtein627 [SCLAVp1183] or COBRAProtein628 [SCLAVp1274] or COBRAProtein629 [SCLAVp1303] or COBRAProtein630 [SCLAVp1327] or COBRAProtein631 [SCLAVp1335] or COBRAProtein632 [SCLAVp1340] or COBRAProtein633 [SCLAVp1341].
- atp c + coa c + hdcea c <-> ppi c + amp c + hdcoa c in the cytoplasm. Rxn0771, encoded by COBRAProtein613 [SCLAV0168] or COBRAProtein616 [SCLAV1345] or COBRAProtein618 [SCLAV1733] or COBRAProtein614 [SCLAV0449] or COBRAProtein615 [SCLAV0482] or COBRAProtein617 [SCLAV1648] or COBRAProtein619 [SCLAV2281] or COBRAProtein620 [SCLAV2342] or COBRAProtein621 [SCLAV4749] or COBRAProtein622 [SCLAV4750] or COBRAProtein623 [SCLAV5114] or COBRAProtein624 [SCLAV5271] or COBRAProtein625 [SCLAV5462] or COBRAProtein626 [SCLAVp0295] or COBRAProtein627 [SCLAVp1183] or COBRAProtein628 [SCLAVp1274] or COBRAProtein629 [SCLAVp1303] or COBRAProtein630 [SCLAVp1327] or COBRAProtein631 [SCLAVp1335] or COBRAProtein632 [SCLAVp1340] or COBRAProtein633 [SCLAVp1341].
- h2o c + hdcoa c -> h c + coa c + hdcea c in the cytoplasm. Rxn0522, encoded by COBRAProtein655 [SCLAV0496] or COBRAProtein656 [SCLAV1939].
- h c + ala L c + pmcoa c <-> co2 c + coa c + 8aonn c in the cytoplasm. Rxn0444, encoded by COBRAProtein581 [SCLAV0530] or COBRAProtein582 [SCLAVp0298].
- amet c + 8aonn c <-> dann c + amob c in the cytoplasm. Rxn0439, encoded by COBRAProtein564 [SCLAV0532].
- atp c + co2 c + dann c -> 3 h c + adp c + pi c + dtbt c in the cytoplasm. Rxn0474, encoded by COBRAProtein642 [SCLAV0533].
- amet c + dtbt c + s c -> h c + met L c + dad 5 c + btn c in the cytoplasm. Rxn0455, encoded by COBRAProtein607 [SCLAV0531].
- dtbt c + s c <-> 2 h c + btn c in the cytoplasm. Rxn0813, encoded by COBRAProtein607 [SCLAV0531].
- dtbt c + 2 s c <-> h2s c + btn c in the cytoplasm. Rxn0889, encoded by COBRAProtein607 [SCLAV0531].
- h2s c + acser c -> h c + cys L c + ac c in the cytoplasm. Rxn0193, encoded by COBRAProtein330 [SCLAV0274] or COBRAProtein331 [SCLAV2020] or COBRAProtein332 [SCLAV2716] or COBRAProtein333 [SCLAV2770] or COBRAProtein334 [SCLAVp0292] or COBRAProtein335 [SCLAVp0300] or COBRAProtein336 [SCLAVp1477].
- h2o c + cys L c -> nh4 c + pyr c + h2s c in the cytoplasm. Rxn0061, encoded by COBRAProtein124 [SCLAV2869].
- h2s c + suchms c -> h c + succ c + hcys L c in the cytoplasm. Rxn0195, encoded by COBRAProtein315 [SCLAV3851].
- atp c + h c + nmn c -> nad c + ppi c in the cytoplasm. Rxn0327, encoded by COBRAProtein473 [SCLAV1750].
- nad c + thr L c -> h c + nadh c + 2aobut c in the cytoplasm. Rxn0054, encoded by COBRAProtein112 [SCLAV5690].
- nadp c + athr L c <-> h c + nadph c + 2aobut c in the cytoplasm. Rxn1048, no gene assigned.
- h c + h2o c + 25dhpp c -> nh4 c + 5apru c in the cytoplasm. Rxn0330, encoded by COBRAProtein477 [SCLAV0681].
- h c + nadph c + 5apru c -> nadp c + 5aprbu c in the cytoplasm. Rxn0331, encoded by COBRAProtein477 [SCLAV0681].
- h2o c + 5aprbu c -> pi c + 4r5au c in the cytoplasm. Rxn0941, no gene assigned.
- 4r5au c + db4p c -> 2 h2o c + pi c + dmlz c in the cytoplasm. Rxn0332, encoded by COBRAProtein478 [SCLAV0677] or COBRAProtein479 [SCLAV0680].
- 2 dmlz c -> 4r5au c + ribflv c in the cytoplasm. Rxn0334, encoded by COBRAProtein478 [SCLAV0677] and COBRAProtein479 [SCLAV0680].
- atp c + ribflv c -> h c + adp c + fmn c in the cytoplasm. Rxn0335, encoded by COBRAProtein480 [SCLAV4606].
- atp c + h c + fmn c -> ppi c + fad c in the cytoplasm. Rxn0336, encoded by COBRAProtein480 [SCLAV4606].
- 0.146 mqn8 c + 0.188 nad c + 0.168 nadp c + 0.163 coa c + 0.281 thf c + 0.159 fad c + 0.012 ACP c + 0.274 fmn c -> SMALL MOLECULES c in the cytoplasm. Rxn0955, no gene assigned.
- 0.0426 tre c + 0.474 PROTEIN c + 0.0573 RNA c + 0.0327 DNA c + 0.056 PHOSPHOLIPID c + 0.084 TAG c + 0.03 SMALL MOLECULES c + 0.095 PEPTIDOGLYCAN c + 0.0873 CARBOHYDRATE c + 0.065 TEICH c -> BIOMASS c in the cytoplasm. Rxn0959, no gene assigned.
- atp c + coa c + hdca c <-> ppi c + amp c + pmtcoa c in the cytoplasm. Rxn0772, encoded by COBRAProtein613 [SCLAV0168] or COBRAProtein616 [SCLAV1345] or COBRAProtein618 [SCLAV1733] or COBRAProtein614 [SCLAV0449] or COBRAProtein615 [SCLAV0482] or COBRAProtein617 [SCLAV1648] or COBRAProtein619 [SCLAV2281] or COBRAProtein620 [SCLAV2342] or COBRAProtein621 [SCLAV4749] or COBRAProtein622 [SCLAV4750] or COBRAProtein623 [SCLAV5114] or COBRAProtein624 [SCLAV5271] or COBRAProtein625 [SCLAV5462] or COBRAProtein626 [SCLAVp0295] or COBRAProtein627 [SCLAVp1183] or COBRAProtein628 [SCLAVp1274] or COBRAProtein629 [SCLAVp1303] or COBRAProtein630 [SCLAVp1327] or COBRAProtein631 [SCLAVp1335] or COBRAProtein632 [SCLAVp1340] or COBRAProtein633 [SCLAVp1341].
- h2o c + pmtcoa c -> h c + coa c + hdca c in the cytoplasm. Rxn0521, encoded by COBRAProtein655 [SCLAV0496] or COBRAProtein656 [SCLAV1939].
- atp c + coa c + crn c -> adp c + pi c + crncoa c in the cytoplasm. Rxn0464, encoded by COBRAProtein613 [SCLAV0168] or COBRAProtein616 [SCLAV1345] or COBRAProtein618 [SCLAV1733] or COBRAProtein614 [SCLAV0449] or COBRAProtein615 [SCLAV0482] or COBRAProtein617 [SCLAV1648] or COBRAProtein619 [SCLAV2281] or COBRAProtein620 [SCLAV2342] or COBRAProtein621 [SCLAV4749] or COBRAProtein622 [SCLAV4750] or COBRAProtein623 [SCLAV5114] or COBRAProtein624 [SCLAV5271] or COBRAProtein625 [SCLAV5462] or COBRAProtein626 [SCLAVp0295] or COBRAProtein627 [SCLAVp1183] or COBRAProtein628 [SCLAVp1274] or COBRAProtein629 [SCLAVp1303] or COBRAProtein630 [SCLAVp1327] or COBRAProtein631 [SCLAVp1335] or COBRAProtein632 [SCLAVp1340] or COBRAProtein633 [SCLAVp1341].
- crncoa c <-> crnDcoa c in the cytoplasm. Rxn0465, encoded by COBRAProtein64 [SCLAV0164] or COBRAProtein65 [SCLAV1053] or COBRAProtein66 [SCLAV1217] or COBRAProtein67 [SCLAV3409] or COBRAProtein68 [SCLAV3450] or COBRAProtein69 [SCLAV3838] or COBRAProtein70 [SCLAV4002] or COBRAProtein71 [SCLAV4367] or COBRAProtein72 [SCLAV4816] or COBRAProtein74 [SCLAVp0935] or COBRAProtein75 [SCLAVp0937] or COBRAProtein102 [SCLAV5221] or COBRAProtein101 [SCLAV4844].
- crncoa c <-> h2o c + ctbtcoa c in the cytoplasm. Rxn0466, encoded by COBRAProtein64 [SCLAV0164] or COBRAProtein65 [SCLAV1053] or COBRAProtein66 [SCLAV1217] or COBRAProtein67 [SCLAV3409] or COBRAProtein68 [SCLAV3450] or COBRAProtein69 [SCLAV3838] or COBRAProtein70 [SCLAV4002] or COBRAProtein71 [SCLAV4367] or COBRAProtein72 [SCLAV4816] or COBRAProtein74 [SCLAVp0935] or COBRAProtein75 [SCLAVp0937] or COBRAProtein102 [SCLAV5221] or COBRAProtein101 [SCLAV4844].
- xan c + r1p c <-> pi c + xtsn c in the cytoplasm. Rxn0275, encoded by COBRAProtein392 [SCLAV3825].
- pi c + glycogen c -> g1p c in the cytoplasm. Rxn0554, encoded by COBRAProtein669 [SCLAV4351].
- g1p c <-> g6p c in the cytoplasm. Rxn0680, no gene assigned.
- nad c + g6p c -> h c + nadh c + 6pgl c in the cytoplasm. Rxn0121, encoded by COBRAProtein211 [SCLAV1135].
- atp c + h c + pan4p c -> ppi c + dpcoa c in the cytoplasm. Rxn0339, encoded by COBRAProtein484 [SCLAV4517].
- atp c + dpcoa c -> h c + adp c + coa c in the cytoplasm. Rxn0340, encoded by COBRAProtein485 [SCLAV1183] or COBRAProtein486 [SCLAV1186].
- atp c + coa c + crn D c -> adp c + pi c + crnDcoa c in the cytoplasm. Rxn0467, encoded by COBRAProtein64 [SCLAV0164] or COBRAProtein65 [SCLAV1053] or COBRAProtein66 [SCLAV1217] or COBRAProtein67 [SCLAV3409] or COBRAProtein68 [SCLAV3450] or COBRAProtein69 [SCLAV3838] or COBRAProtein70 [SCLAV4002] or COBRAProtein71 [SCLAV4367] or COBRAProtein72 [SCLAV4816] or COBRAProtein74 [SCLAVp0935] or COBRAProtein75 [SCLAVp0937] or COBRAProtein102 [SCLAV5221] or COBRAProtein101 [SCLAV4844].
- pi c + bglycogen c -> g1p c in the cytoplasm. Rxn0555, encoded by COBRAProtein669 [SCLAV4351].
- pi c + ppcoa c -> coa c + ppap c in the cytoplasm. Rxn0705, encoded by COBRAProtein818 [SCLAV4331].
- atp c + coa c + ctbt c -> adp c + pi c + ctbtcoa c in the cytoplasm. Rxn0469, encoded by COBRAProtein613 [SCLAV0168] or COBRAProtein616 [SCLAV1345] or COBRAProtein618 [SCLAV1733] or COBRAProtein614 [SCLAV0449] or COBRAProtein615 [SCLAV0482] or COBRAProtein617 [SCLAV1648] or COBRAProtein619 [SCLAV2281] or COBRAProtein620 [SCLAV2342] or COBRAProtein621 [SCLAV4749] or COBRAProtein622 [SCLAV4750] or COBRAProtein623 [SCLAV5114] or COBRAProtein624 [SCLAV5271] or COBRAProtein625 [SCLAV5462] or COBRAProtein626 [SCLAVp0295] or COBRAProtein627 [SCLAVp1183] or COBRAProtein628 [SCLAVp1274] or COBRAProtein629 [SCLAVp1303] or COBRAProtein630 [SCLAVp1327] or COBRAProtein631 [SCLAVp1335] or COBRAProtein632 [SCLAVp1340] or COBRAProtein633 [SCLAVp1341].
- pi c + accoa c <-> coa c + actp c in the cytoplasm. Rxn0706, encoded by COBRAProtein818 [SCLAV4331].
- glc D c + accoa c <-> coa c + acglc D c in the cytoplasm. Rxn0553, encoded by COBRAProtein667 [SCLAV2437] or COBRAProtein668 [SCLAV4967].
- coa c + 3ohcoa c -> accoa c + btcoa c in the cytoplasm. Rxn0593, encoded by COBRAProtein79 [SCLAV1544] or COBRAProtein83 [SCLAV4845].
- glu L c + accoa c -> h c + coa c + acglu c in the cytoplasm. Rxn0382, encoded by COBRAProtein535 [SCLAV0800] or COBRAProtein536 [SCLAV2388].
- coa c + 3oocoa c -> accoa c + hxcoa c in the cytoplasm. Rxn0594, encoded by COBRAProtein79 [SCLAV1544] or COBRAProtein83 [SCLAV4845].
- accoa c + gam1p c -> h c + coa c + acgam1p c in the cytoplasm. Rxn0546, encoded by COBRAProtein661 [SCLAV2243].
- h c + utp c + acgam1p c -> ppi c + uacgam c in the cytoplasm. Rxn0738, encoded by COBRAProtein661 [SCLAV2243].
- atp c + coa c + ttdcea c <-> ppi c + amp c + tdecoa c in the cytoplasm. Rxn0773, encoded by COBRAProtein613 [SCLAV0168] or COBRAProtein616 [SCLAV1345] or COBRAProtein618 [SCLAV1733] or COBRAProtein614 [SCLAV0449] or COBRAProtein615 [SCLAV0482] or COBRAProtein617 [SCLAV1648] or COBRAProtein619 [SCLAV2281] or COBRAProtein620 [SCLAV2342] or COBRAProtein621 [SCLAV4749] or COBRAProtein622 [SCLAV4750] or COBRAProtein623 [SCLAV5114] or COBRAProtein624 [SCLAV5271] or COBRAProtein625 [SCLAV5462] or COBRAProtein626 [SCLAVp0295] or COBRAProtein627 [SCLAVp1183] or COBRAProtein628 [SCLAVp1274] or COBRAProtein629 [SCLAVp1303] or COBRAProtein630 [SCLAVp1327] or COBRAProtein631 [SCLAVp1335] or COBRAProtein632 [SCLAVp1340] or COBRAProtein633 [SCLAVp1341].
- atp c + coa c + ttdca c <-> ppi c + amp c + tdcoa c in the cytoplasm. Rxn0774, encoded by COBRAProtein613 [SCLAV0168] or COBRAProtein616 [SCLAV1345] or COBRAProtein618 [SCLAV1733] or COBRAProtein614 [SCLAV0449] or COBRAProtein615 [SCLAV0482] or COBRAProtein617 [SCLAV1648] or COBRAProtein619 [SCLAV2281] or COBRAProtein620 [SCLAV2342] or COBRAProtein621 [SCLAV4749] or COBRAProtein622 [SCLAV4750] or COBRAProtein623 [SCLAV5114] or COBRAProtein624 [SCLAV5271] or COBRAProtein625 [SCLAV5462] or COBRAProtein626 [SCLAVp0295] or COBRAProtein627 [SCLAVp1183] or COBRAProtein628 [SCLAVp1274] or COBRAProtein629 [SCLAVp1303] or COBRAProtein630 [SCLAVp1327] or COBRAProtein631 [SCLAVp1335] or COBRAProtein632 [SCLAVp1340] or COBRAProtein633 [SCLAVp1341].
- atp c + coa c + ddca c <-> ppi c + amp c + ddcacoa c in the cytoplasm. Rxn0775, encoded by COBRAProtein613 [SCLAV0168] or COBRAProtein616 [SCLAV1345] or COBRAProtein618 [SCLAV1733] or COBRAProtein614 [SCLAV0449] or COBRAProtein615 [SCLAV0482] or COBRAProtein617 [SCLAV1648] or COBRAProtein619 [SCLAV2281] or COBRAProtein620 [SCLAV2342] or COBRAProtein621 [SCLAV4749] or COBRAProtein622 [SCLAV4750] or COBRAProtein623 [SCLAV5114] or COBRAProtein624 [SCLAV5271] or COBRAProtein625 [SCLAV5462] or COBRAProtein626 [SCLAVp0295] or COBRAProtein627 [SCLAVp1183] or COBRAProtein628 [SCLAVp1274] or COBRAProtein629 [SCLAVp1303] or COBRAProtein630 [SCLAVp1327] or COBRAProtein631 [SCLAVp1335] or COBRAProtein632 [SCLAVp1340] or COBRAProtein633 [SCLAVp1341].
- h2o c + ddcacoa c -> h c + coa c + ddca c in the cytoplasm. Rxn0518, encoded by COBRAProtein655 [SCLAV0496] or COBRAProtein656 [SCLAV1939].
- coa c + 3odcoa c -> accoa c + occoa c in the cytoplasm. Rxn0595, encoded by COBRAProtein79 [SCLAV1544] or COBRAProtein83 [SCLAV4845].
- h c + accoa c + malACP c -> co2 c + coa c + actACP c in the cytoplasm. Rxn0592, encoded by COBRAProtein524 [SCLAV1628] or COBRAProtein525 [SCLAVp0566] or COBRAProtein515 [SCLAVp0511] or COBRAProtein496 [SCLAV0454] or COBRAProtein506 [SCLAV1626] or COBRAProtein510 [SCLAV5117] or COBRAProtein516 [SCLAVp0514].
- coa c + 3oddcoa c -> accoa c + dcacoa c in the cytoplasm. Rxn0596, encoded by COBRAProtein79 [SCLAV1544] or COBRAProtein83 [SCLAV4845].
- malt c + accoa c <-> coa c + acmalt c in the cytoplasm. Rxn0603, encoded by COBRAProtein667 [SCLAV2437] or COBRAProtein668 [SCLAV4967].
- coa c + 3otdcoa c -> accoa c + ddcacoa c in the cytoplasm. Rxn0597, encoded by COBRAProtein79 [SCLAV1544] or COBRAProtein83 [SCLAV4845].
- accoa c + ser L c <-> coa c + acser c in the cytoplasm. Rxn0712, encoded by COBRAProtein822 [SCLAV2924] or COBRAProtein823 [SCLAV5558].
- h2s c + acser c -> cys L c + ac c in the cytoplasm. Rxn0856, encoded by COBRAProtein330 [SCLAV0274] or COBRAProtein331 [SCLAV2020] or COBRAProtein332 [SCLAV2716] or COBRAProtein333 [SCLAV2770] or COBRAProtein334 [SCLAVp0292] or COBRAProtein335 [SCLAVp0300] or COBRAProtein336 [SCLAVp1477].
- cys L c + suchms c -> h c + succ c + cyst L c in the cytoplasm. Rxn0186, encoded by COBRAProtein315 [SCLAV3851].
- h2o c + cyst L c -> nh4 c + cys L c + 2obut c in the cytoplasm. Rxn0199, encoded by COBRAProtein124 [SCLAV2869].
- cys L c + achms c -> h c + ac c + cyst L c in the cytoplasm. Rxn0194, encoded by COBRAProtein315 [SCLAV3851].
- h c + nadh c + o2 c + 3hcinnm c -> nad c + h2o c + dhcinnm c in the cytoplasm. Rxn0352, encoded by COBRAProtein130 [SCLAV4912].
- nad c + h2o c + pacald c -> 2 h c + nadh c + pheac c in the cytoplasm. Rxn0071, encoded by COBRAProtein144 [SCLAV0833].
- h c + nadh c + o2 c + 3hpppn c -> nad c + h2o c + dhpppn c in the cytoplasm. Rxn0353, encoded by COBRAProtein130 [SCLAV4912].
- nad c + h2o c + acald c -> 2 h c + nadh c + ac c in the cytoplasm. Rxn0105, encoded by COBRAProtein6 [SCLAV4212] or COBRAProtein7 [SCLAV5677].
- h c + nadph c + 3ocddec5eACP c -> nadp c + 3hcddec5eACP c in the cytoplasm. Rxn0356, encoded by COBRAProtein498 [SCLAV0586] or COBRAProtein499 [SCLAV0587] or COBRAProtein500 [SCLAV1028] or COBRAProtein502 [SCLAV1225] or COBRAProtein512 [SCLAV5413] or COBRAProtein520 [SCLAVp1138] or COBRAProtein497 [SCLAV0552] or COBRAProtein501 [SCLAV1047] or COBRAProtein503 [SCLAV1280] or COBRAProtein504 [SCLAV1404] or COBRAProtein505 [SCLAV1437] or COBRAProtein507 [SCLAV1865] or COBRAProtein508 [SCLAV1875] or COBRAProtein509 [SCLAV2295] or COBRAProtein511 [SCLAV5309] or COBRAProtein513 [SCLAV5458] or COBRAProtein514 [SCLAV5600] or COBRAProtein517 [SCLAVp0681] or COBRAProtein518 [SCLAVp1002] or COBRAProtein519 [SCLAVp1083] or COBRAProtein521 [SCLAVp1236] or COBRAProtein522 [SCLAVp1484] or COBRAProtein523 [SCLAVp1580] or COBRAProtein515 [SCLAVp0511] or COBRAProtein496 [SCLAV0454] or COBRAProtein506 [SCLAV1626] or COBRAProtein510 [SCLAV5117] or COBRAProtein516 [SCLAVp0514].
- nadp c + ser L c <-> h c + nadph c + 2amsa c in the cytoplasm. Rxn0601, encoded by COBRAProtein660 [SCLAV3426].
- h c + nadph c + 3ocmrs7eACP c -> nadp c + 3hcmrs7eACP c in the cytoplasm. Rxn0358, encoded by COBRAProtein498 [SCLAV0586] or COBRAProtein499 [SCLAV0587] or COBRAProtein500 [SCLAV1028] or COBRAProtein502 [SCLAV1225] or COBRAProtein512 [SCLAV5413] or COBRAProtein520 [SCLAVp1138] or COBRAProtein497 [SCLAV0552] or COBRAProtein501 [SCLAV1047] or COBRAProtein503 [SCLAV1280] or COBRAProtein504 [SCLAV1404] or COBRAProtein505 [SCLAV1437] or COBRAProtein507 [SCLAV1865] or COBRAProtein508 [SCLAV1875] or COBRAProtein509 [SCLAV2295] or COBRAProtein511 [SCLAV5309] or COBRAProtein513 [SCLAV5458] or COBRAProtein514 [SCLAV5600] or COBRAProtein517 [SCLAVp0681] or COBRAProtein518 [SCLAVp1002] or COBRAProtein519 [SCLAVp1083] or COBRAProtein521 [SCLAVp1236] or COBRAProtein522 [SCLAVp1484] or COBRAProtein523 [SCLAVp1580] or COBRAProtein515 [SCLAVp0511] or COBRAProtein496 [SCLAV0454] or COBRAProtein506 [SCLAV1626] or COBRAProtein510 [SCLAV5117] or COBRAProtein516 [SCLAVp0514].
- nadp c + pro L c -> 2 h c + nadph c + 1pyr5c c in the cytoplasm. Rxn0671, encoded by COBRAProtein265 [SCLAV2360].
- h c + nadph c + 3ocpalm9eACP c -> nadp c + 3hcpalm9eACP c in the cytoplasm. Rxn0360, encoded by COBRAProtein498 [SCLAV0586] or COBRAProtein499 [SCLAV0587] or COBRAProtein500 [SCLAV1028] or COBRAProtein502 [SCLAV1225] or COBRAProtein512 [SCLAV5413] or COBRAProtein520 [SCLAVp1138] or COBRAProtein497 [SCLAV0552] or COBRAProtein501 [SCLAV1047] or COBRAProtein503 [SCLAV1280] or COBRAProtein504 [SCLAV1404] or COBRAProtein505 [SCLAV1437] or COBRAProtein507 [SCLAV1865] or COBRAProtein508 [SCLAV1875] or COBRAProtein509 [SCLAV2295] or COBRAProtein511 [SCLAV5309] or COBRAProtein513 [SCLAV5458] or COBRAProtein514 [SCLAV5600] or COBRAProtein517 [SCLAVp0681] or COBRAProtein518 [SCLAVp1002] or COBRAProtein519 [SCLAVp1083] or COBRAProtein521 [SCLAVp1236] or COBRAProtein522 [SCLAVp1484] or COBRAProtein523 [SCLAVp1580] or COBRAProtein515 [SCLAVp0511] or COBRAProtein496 [SCLAV0454] or COBRAProtein506 [SCLAV1626] or COBRAProtein510 [SCLAV5117] or COBRAProtein516 [SCLAVp0514].